One subsystem of Lactobacillus parabrevis ATCC 53295 (Tjmoutinho/Lactobacillus), a genome-scale metabolic model of Levilactobacillus parabrevis ATCC 53295: 11 reactions and 12 genes.
The model file names no subsystems; reactions are grouped by the subsystem or pathway that their identifiers have in BiGG, VMH, KEGG or MetaCyc, so a group may be only a fragment of its pathway.

1. N-Ribosylnicotinamide:orthophosphate ribosyltransferase, EC 2.4.2.1
   Phosphate + N-Ribosylnicotinamide <=> H+ + Nicotinamide + Ribose 1-phosphate  (cytosol)
   Genes: 1267003_._3_._peg_._980 or 1267003_._3_._peg_._782

2. Nicotinamide amidohydrolase, EC 3.5.1.19, 3.5.1.4
   H2O + Nicotinamide => NH3 + Niacin  (cytosol)
   Genes: 1267003_._3_._peg_._1965

3. Nicotinate D-ribonucleoside:orthophosphate ribosyltransferase, EC 2.4.2.1
   Phosphate + Nicotinate D-ribonucleoside <=> H+ + Niacin + Ribose 1-phosphate  (cytosol)
   Genes: 1267003_._3_._peg_._980

4. Nicotinate D-ribonucleotide:diphosphate phosphoribosyltransferase, EC 2.4.2.11
   PPi + Nicotinate ribonucleotide <=> PRPP + Niacin  (cytosol)
   Genes: 1267003_._3_._peg_._595

5. Nicotinate-nucleotide:pyrophosphate phosphoribosyltransferase (carboxylating), EC 2.4.2.19
   H+ + PRPP + Quinolinate => CO2 + PPi + Nicotinate ribonucleotide  (cytosol)
   Genes: 1267003_._3_._peg_._968

6. ATP:nicotinamide-nucleotide adenylyltransferase, EC 2.7.7.1, 2.7.7.18
   ATP + Nicotinate ribonucleotide <=> PPi + Deamido-NAD  (cytosol)
   Genes: 1267003_._3_._peg_._436 or 1267003_._3_._peg_._436

7. deamido-NAD+:ammonia ligase (AMP-forming), EC 6.3.1.5, 6.3.5.1
   ATP + NH3 + Deamido-NAD => NAD + PPi + AMP + 2 H+  (cytosol)
   Genes: 1267003_._3_._peg_._594

8. NADPH:NAD+ oxidoreductase (B-specific), EC 1.6.1.1, 1.6.1.2, 1.6.1.3
   NAD + NADPH <=> NADH + NADP  (cytosol)
   Genes: (1267003_._3_._peg_._1143 or 1267003_._3_._peg_._1144) or 1267003_._3_._peg_._1142

9. ATP:N-ribosylnicotinamide 5'-phosphotransferase, EC 2.7.1.22
   ATP + N-Ribosylnicotinamide <=> ADP + H+ + Nicotinamide ribonucleotide  (cytosol)
   Genes: 1267003_._3_._peg_._1923

10. ATP:nicotinamide-nucleotide adenylyltransferase, EC 2.7.7.1, 2.7.7.18
   ATP + Nicotinamide ribonucleotide <=> NAD + PPi  (cytosol)
   Genes: 1267003_._3_._peg_._436

11. ATP:NAD+ 2'-phosphotransferase, EC 2.7.1.23
   ATP + NAD <=> NADP + ADP + H+  (cytosol)
   Genes: 1267003_._3_._peg_._1290

Subsystem: Nicotinate and nicotinamide metabolism